# Starch and sucrose metabolism - Mesorhizobium sp. 131-2-1
KEGG pathway mesx00500
Organism: Mesorhizobium sp. 131-2-1
The steps and any description are KEGG's general ones. This genome's genes are matched to them by orthology.
Only part of this genome's gene assignments is listed here.
Class: Metabolism > Carbohydrate metabolism

Reactions:
- D-Glucose 1-phosphate => ADP-glucose. ATP + D-Glucose 1-phosphate <=> Diphosphate + ADP-glucose (R00948, EC 2.7.7.27). Catalysed by glucose-1-phosphate adenylyltransferase: glgC (MesoLj131a_49710).
- ADP-glucose => Amylose. ADP-glucose + Amylose <=> ADP + Amylose (R02421, EC 2.4.1.21). Catalysed by starch synthase: glgA (MesoLj131a_49700).
- D-Glucose 1-phosphate <=> D-Glucose 6-phosphate (R08639, EC 5.4.2.2). Catalysed by phosphoglucomutase: MesoLj131a_49690.

Modules complete in this genome:
- Glycogen biosynthesis, glucose-1P => glycogen/starch (M00854)
